Cardiolipin Biosynthesis CL(15:0/a-15:0/16:0/21:0) (SMP0662838)

Organism: Rattus norvegicus
Category: Metabolite Pathway / Metabolic
Propagated by homology from SMP0222324

Description
Cardiolipin (CL) is an important component of the inner mitochondrial membrane where it constitutes about 20% of the total lipid composition. It is essential for the optimal function of numerous enzymes that are involved in mitochondrial energy metabolism (Wikipedia). Cardiolipin biosynthesis occurs mainly in the mitochondria, but there also exists an alternative synthesis route for CDP-diacylglycerol that takes place in the endoplasmic reticulum. This second route may supplement this pathway. All membrane-localized enzymes are coloured dark green in the image. First, dihydroxyacetone phosphate (or glycerone phosphate) from glycolysis is used by the cytosolic enzyme glycerol-3-phosphate dehydrogenase [NAD(+)] to synthesize sn-glycerol 3-phosphate. Second, the mitochondrial outer membrane enzyme glycerol-3-phosphate acyltransferase esterifies an acyl-group to the sn-1 position of sn-glycerol 3-phosphate to form 1-acyl-sn-glycerol 3-phosphate (lysophosphatidic acid or LPA). Third, the enzyme 1-acyl-sn-glycerol-3-phosphate acyltransferase converts LPA into phosphatidic acid (PA or 1,2-diacyl-sn-glycerol 3-phosphate) by esterifying an acyl-group to the sn-2 position of the glycerol backbone. PA is then transferred to the inner mitochondrial membrane to continue cardiolipin synthesis. Fourth, magnesium-dependent phosphatidate cytidylyltransferase catalyzes the conversion of PA into CDP-diacylglycerol. Fifth, CDP-diacylglycerol--glycerol-3-phosphate 3-phosphatidyltransferase synthesizes phosphatidylglycerophosphate (PGP). Sixth, phosphatidylglycerophosphatase and protein-tyrosine phosphatase dephosphorylates PGP to form phosphatidylglycerol (PG). Last, cardiolipin synthase catalyzes the synthesis of cardiolipin by transferring a phosphatidyl group from a second CDP-diacylglycerol to PG. It requires a divalent metal cation cofactor.

References
PMID 15057822, PMID 22673903, PMID 15489334, PMID 15632090